1715004.0 (lanl/friendlyNets): Vitamin B6 metabolism
Organism: Clostridiales bacterium KLE1615
6 reactions and 5 genes.
The model file names no subsystems; reactions are grouped by the subsystem or pathway that their identifiers have in BiGG, VMH, KEGG or MetaCyc, so a group may be only a fragment of its pathway.

reaction | equation | compartment | EC | gene rule | PMID
rxn00124_c0: ATP:pyridoxal 5'-phosphotransferase | Pyridoxal + ATP -> Pyridoxal phosphate + ADP + H+ | cytosol | 2.7.1.35 | WP_066557542.1 | -
rxn03446_c0: O-Phospho-4-hydroxy-L-threonine phospho-lyase (adding water) | 4-(Phosphonooxy)-threonine + H2O -> 4-Hydroxy-L-threonine + Phosphate | cytosol | 4.2.3.1 | WP_066562385.1 | -
rxn01396_c0: ATP:pyridoxine 5'-phosphotransferase | Pyridoxol + ATP -> Pyridoxine phosphate + ADP + H+ | cytosol | 2.7.1.-, 2.7.1.35 | WP_066557542.1 | -
rxn01807_c0: ATP:pyridoxal 5'-phosphotransferase | PM + ATP -> Pyridoxamine phosphate + ADP + H+ | cytosol | 2.7.1.35 | WP_066557542.1 | -
rxn05144_c0: Pyridoxal 5-phosphate synthase | L-Glutamine + Glyceraldehyde3-phosphate + D-Ribulose5-phosphate -> 3 H2O + Phosphate + Pyridoxal phosphate + L-Glutamate + H+ | cytosol | - | WP_066563820.1 or WP_066563817.1 | -
rxn03445_c0: O-Phospho-4-hydroxy-L-threonine:2-oxoglutarate aminotransferase | 2-Oxoglutarate + 4-(Phosphonooxy)-threonine <-> 2-Oxo-3-hydroxy-4-phosphobutanoate + L-Glutamate | cytosol | 2.6.1.52 | WP_066563927.1 | -